# Sulfur cycle - Capnocytophaga sp. oral taxon 323
KEGG pathway col01320
Organism: Capnocytophaga sp. oral taxon 323 (Prokaryotes > Bacteria > Bacteroidota > Capnocytophaga)
Genes are placed on KEGG's reference pathway by orthology. The organism may not use every step.
Class: Pathway map

## Reactions
Sulfate => Adenylyl sulfate. ATP + Sulfate <=> Diphosphate + Adenylyl sulfate (R00529, EC 2.7.7.4). Catalysed by sulfate adenylyltransferase subunit 1: AM608_11085; sulfate adenylyltransferase subunit 2: AM608_07565.
3'-Phosphoadenylyl sulfate => Sulfite. Thioredoxin + 3'-Phosphoadenylyl sulfate <=> Thioredoxin disulfide + Sulfite + Adenosine 3',5'-bisphosphate (R02021, EC 1.8.4.8). Catalysed by phosphoadenosine phosphosulfate reductase: AM608_08860.
Sulfite => Hydrogen sulfide. Hydrogen sulfide + 3 NADP+ + 3 H2O <=> Sulfite + 3 NADPH + 3 H+ (R00858, EC 1.8.1.2). Catalysed by sulfite reductase (NADPH) flavoprotein alpha-component: AM608_08445.
Hydrogen sulfide => L-Cysteine. O-Acetyl-L-serine + Hydrogen sulfide <=> L-Cysteine + Acetate (R00897, EC 2.5.1.47). Catalysed by cysteine synthase: AM608_01600.

## Modules complete in this genome
Cysteine biosynthesis, serine => cysteine (M00021)
